A KEGG organism pathway
Organism: Sphingomonas sp. MM-1 (Prokaryotes > Bacteria > Alphaproteobacteria > Sphingomonas)
The steps and any description are KEGG's general ones. This genome's genes are matched to them by orthology.

Reactions
  Squalene <=> Diploptene (R07322, EC 5.4.99.17). Catalysed by squalene-hopene/tetraprenyl-beta-curcumene cyclase: G432_09180.
  Squalene => Diplopterol. Squalene + H2O <=> Diplopterol (R07323, EC 4.2.1.129). Catalysed by squalene-hopene/tetraprenyl-beta-curcumene cyclase: G432_09180.

This pathway is Sesquiterpenoid and triterpenoid biosynthesis - Sphingomonas sp. MM-1.
KEGG pathway sphm00909
Class: Metabolism > Metabolism of terpenoids and polyketides

Sesquiterpenoids (C15 terpenoids) are a group of terpenoids consisting of three isoprene units. They are derive from farnesyl diphosphate (FPP) and can be cyclized to produce various skeletal structures. Sesquiterpenoid biosynthesis begins with the loss of diphosphate from FPP under the action of sesquiterpene synthesis enzymes, generating an allylic cation that is highly susceptible to intramolecular attacks. Cyclization of the farnesyl cation may take place onto either of the remaining double bonds with the result that 6-, 10-, or 11-membered rings may be formed. Many sesquiterpenoids have been isolated from plants, fungi, marine organisms, and Streptomyces species. This map shows a few examples of acyclic and cyclic sesquiterpenoids.
